L_lactis_NZ9000 (DriesClose/Validation-PaRMMoSaHN): L-valine biosynthesis
Organism: an organism or community that the file does not name
21 reactions and 9 genes.

reaction | equation | compartment | EC | gene rule | PMID
L-Leucine:2-oxoglutarate aminotransferase | 2-Oxoglutarate + L-Leucine <=> L-Glutamate + 4MOP | cytosol | 2.6.1.42 | KDHFCO_06155 | -
L-Valine:2-oxoglutarate aminotransferase | 2-Oxoglutarate + L-Valine <=> L-Glutamate + 3-Methyl-2-oxobutanoate | cytosol | 2.6.1.42 | KDHFCO_06155 | -
L-Isoleucine:2-oxoglutarate aminotransferase | 2-Oxoglutarate + L-Isoleucine <=> L-Glutamate + 3MOP | cytosol | 2.6.1.42 | KDHFCO_06155 | -
(R)-2,3-Dihydroxy-3-methylbutanoate:NADP+ oxidoreductase (isomerizing) | NADP + (2R)-2,3-dihydroxy-3-methylbutanoate <=> H+ + NADPH + (2S)-2-hydroxy-2-methyl-3-oxobutanoate | cytosol | 1.1.1.86, 1.1.1.89 | KDHFCO_06680 | -
(S)-2-Acetolactate pyruvate-lyase (carboxylating) | TPP + (2S)-2-hydroxy-2-methyl-3-oxobutanoate <=> Pyruvate + 2-Hydroxyethyl-ThPP | cytosol | 2.2.1.6, 4.1.3.18 | KDHFCO_06685 and (KDHFCO_06690 or KDHFCO_06850 or KDHFCO_12040) | -
pyruvate:pyruvate acetaldehydetransferase (decarboxylating) | H+ + 2 Pyruvate => CO2 + ALCTT | cytosol | 2.2.1.6, 4.1.3.18 | KDHFCO_06685 and (KDHFCO_06690 or KDHFCO_06850 or KDHFCO_12040) | -
2-Acetolactate pyruvate-lyase (carboxylating) | ALCTT + TPP <=> Pyruvate + 2-Hydroxyethyl-ThPP | cytosol | 2.2.1.6, 4.1.3.18 | KDHFCO_06685 and (KDHFCO_06690 or KDHFCO_06850 or KDHFCO_12040) | -
pyruvate:thiamin diphosphate acetaldehydetransferase (decarboxylating) | H+ + Pyruvate + TPP => CO2 + 2-Hydroxyethyl-ThPP | cytosol | 2.2.1.6, 4.1.3.18 | KDHFCO_00395 and (KDHFCO_00400 or KDHFCO_06685) and (KDHFCO_06690 or KDHFCO_06850 or KDHFCO_12040) | -
(S)-2-Aceto-2-hydroxybutanoate pyruvate-lyase (carboxylating) | 2-Hydroxyethyl-ThPP + 2-Oxobutyrate <=> TPP + 2-Aceto-2-hydroxybutanoate | cytosol | 2.2.1.6, 4.1.3.18 | KDHFCO_06685 and (KDHFCO_06690 or KDHFCO_06850 or KDHFCO_12040) | -
(S)-2-Aceto-2-hydroxybutanoate:NADP+ oxidoreductase (isomerizing) | 2-Aceto-2-hydroxybutanoate <=> (R)-3-Hydroxy-3-methyl-2-oxopentanoate | cytosol | 1.1.1.86, 1.1.1.89 | KDHFCO_06680 | -
(R)-2,3-Dihydroxy-3-methylpentanoate:NADP+ oxidoreductase (isomerizing) | NADP + 2,3-Dihydroxy-3-methylvalerate <=> H+ + NADPH + (R)-3-Hydroxy-3-methyl-2-oxopentanoate | cytosol | 1.1.1.86, 1.1.1.89 | KDHFCO_06680 | -
ketol-acid reductoisomerase (2-Acetolactate) | H+ + NADPH + 2-Aceto-2-hydroxybutanoate <=> NADP + 2,3-Dihydroxy-3-methylvalerate | cytosol | 1.1.1.86, 1.1.1.89 | KDHFCO_06680 | -
(R)-2,3-Dihydroxy-3-methylpentanoate hydro-lyase | 2,3-Dihydroxy-3-methylvalerate => H2O + 3MOP | cytosol | 4.2.1.9 | KDHFCO_06695 | -
dihydroxy-acid dehydratase (2,3-dihydroxy-3-methylpentanoate) | 2,3-Dihydroxy-3-methylvalerate => H2O + (R)-2-Oxo-3-methylpentanoate | cytosol | 4.2.1.9 | KDHFCO_06695 | -
pyruvate:2-oxobutanoate acetaldehydetransferase (decarboxylating) | H+ + Pyruvate + 2-Oxobutyrate => CO2 + 2-Aceto-2-hydroxybutanoate | cytosol | 2.2.1.6, 4.1.3.18 | KDHFCO_06685 and (KDHFCO_06690 or KDHFCO_06850 or KDHFCO_12040) | -
pyruvate:pyruvate acetaldehydetransferase (decarboxylating) | H+ + 2 Pyruvate => CO2 + (2S)-2-hydroxy-2-methyl-3-oxobutanoate | cytosol | 2.2.1.6, 4.1.3.18 | KDHFCO_06685 and (KDHFCO_06690 or KDHFCO_06850 or KDHFCO_12040) | -
(S)-2-Acetolactate methylmutase | (2S)-2-hydroxy-2-methyl-3-oxobutanoate <=> 2-Oxo-3-hydroxyisovalerate | cytosol | 1.1.1.86, 1.1.1.89 | KDHFCO_06680 | -
(R)-2,3-Dihydroxy-3-methylbutanoate:NADP+ oxidoreductase (isomerizing) | NADP + 2,3-Dihydroxy-isovalerate <=> H+ + NADPH + 2-Oxo-3-hydroxyisovalerate | cytosol | 1.1.1.86, 1.1.1.89 | KDHFCO_06680 | -
2,3-Dihydroxy-3-methylbutanoate:NADP+ oxidoreductase (isomerizing) | H+ + ALCTT + NADPH => NADP + 2,3-Dihydroxy-isovalerate | cytosol | 1.1.1.86, 1.1.1.89 | KDHFCO_06680 | -
2,3-Dihydroxy-3-methylbutanoate hydro-lyase | 2,3-Dihydroxy-isovalerate => H2O + 3-Methyl-2-oxobutanoate | cytosol | 4.2.1.9 | KDHFCO_06695 | -
(R)-2,3-Dihydroxy-3-methylbutanoate hydro-lyase | (2R)-2,3-dihydroxy-3-methylbutanoate => H2O + 3-Methyl-2-oxobutanoate | cytosol | 4.2.1.9 | KDHFCO_06695 | -